A KEGG organism pathway
Organism: Staphylococcus aureus 502A (Prokaryotes > Bacteria > Bacilli > Staphylococcus)
Projected from a reference pathway through KEGG orthologs, so not all of it need apply to this organism.

Reaction sequence 1 (genes listed for only part of it):
1. Triacylglycerol => 1,2-Diacyl-sn-glycerol. Triacylglycerol + H2O <=> 1,2-Diacyl-sn-glycerol + Fatty acid (R02250, EC 3.1.1.3). Catalysed by triacylglycerol lipase: CH52_04125, CH52_05655.
2. 1,2-Diacyl-sn-glycerol => 1-Acylglycerol. 1,2-Diacyl-sn-glycerol + H2O <=> 1-Acylglycerol + Fatty acid (R02687, EC 3.1.1.3). Catalysed by triacylglycerol lipase: CH52_04125, CH52_05655.
3. 1-Acylglycerol => Glycerol. Reaction R01351. No gene is listed for this step.

Further reactions:
1-Acyl-sn-glycerol 3-phosphate => Phosphatidate. Phosphatidate + CoA <=> 1-Acyl-sn-glycerol 3-phosphate + Acyl-CoA (R02241, EC 2.3.1.51). Catalysed by 1-acyl-sn-glycerol-3-phosphate acyltransferase: CH52_10475.
Glycerol => sn-Glycerol 3-phosphate. ATP + Glycerol <=> ADP + sn-Glycerol 3-phosphate (R00847, EC 2.7.1.30). Catalysed by glycerol kinase: glpK (CH52_12590).
Acyl phosphate + sn-Glycerol 3-phosphate => 1-Acyl-sn-glycerol 3-phosphate. Acyl phosphate + sn-Glycerol 3-phosphate <=> 1-Acyl-sn-glycerol 3-phosphate + Orthophosphate (R12241, EC 2.3.1.275). Catalysed by acyl phosphate:glycerol-3-phosphate acyltransferase: CH52_12300.
1,2-Diacyl-sn-glycerol => Phosphatidate. ATP + 1,2-Diacyl-sn-glycerol <=> ADP + Phosphatidate (R02240, EC 2.7.1.107). Catalysed by diacylglycerol kinase (ATP): CH52_09435.
1,2-Diacyl-sn-glycerol => 3-D-Glucosyl-1,2-diacylglycerol. UDP-glucose + 1,2-Diacyl-sn-glycerol <=> UDP + 3-D-Glucosyl-1,2-diacylglycerol (R02689, EC 2.4.1.315). Catalysed by processive 1,2-diacylglycerol beta-glucosyltransferase: CH52_00800.
3-D-Glucosyl-1,2-diacylglycerol => Diglucosyldiacylglycerol. 3-D-Glucosyl-1,2-diacylglycerol + UDP-glucose <=> Diglucosyldiacylglycerol + UDP (R04377, EC 2.4.1.315). Catalysed by processive 1,2-diacylglycerol beta-glucosyltransferase: CH52_00800.
Diglucosyldiacylglycerol => Glycerophosphoglycoglycerolipid. Phosphatidylglycerol + Diglucosyldiacylglycerol <=> 1,2-Diacyl-sn-glycerol + Glycerophosphoglycoglycerolipid (R05081, EC 2.7.8.20). Catalysed by lipoteichoic acid synthase: CH52_02175.
alpha-Kojibiosyldiacylglycerol => Glycerophosphoglycoglycerolipid. Phosphatidylglycerol + alpha-Kojibiosyldiacylglycerol <=> 1,2-Diacyl-sn-glycerol + Glycerophosphoglycoglycerolipid (R10849, EC 2.7.8.20). Catalysed by lipoteichoic acid synthase: CH52_02175.
Glycerone => Glycerone phosphate. Phosphoenolpyruvate + Glycerone <=> Pyruvate + Glycerone phosphate (R01012, EC 2.7.1.121). Catalysed by phosphoenolpyruvate---glycerone phosphotransferase subunit DhaK: CH52_02515; phosphoenolpyruvate---glycerone phosphotransferase subunit DhaL: CH52_02510; phosphoenolpyruvate---glycerone phosphotransferase subunit DhaM: CH52_02505.
D-Glyceraldehyde <=> D-Glycerate. D-Glyceraldehyde + NAD+ + H2O <=> D-Glycerate + NADH + H+ (R01752, EC 1.2.1.3). Catalysed by aldehyde dehydrogenase (NAD+): CH52_04890, CH52_08350.
D-Glycerate => 2-Phospho-D-glycerate. D-Glycerate + ATP <=> 2-Phospho-D-glycerate + ADP (R08572, EC 2.7.1.165). Catalysed by glycerate 2-kinase: CH52_02060, CH52_06820.
Acyl-[acyl-carrier protein] => Acyl phosphate. Acyl-[acyl-carrier protein] + Orthophosphate <=> Acyl phosphate + Acyl-carrier protein (R12240, EC 2.3.1.274). Catalysed by phosphate acyltransferase: CH52_12940.

Name of this pathway: Glycerolipid metabolism - Staphylococcus aureus 502A
KEGG pathway saud00561
Class: Metabolism > Lipid metabolism
